One subsystem of output_pathwaytools_IAI1 (PaulineGHG/aucomana), a genome-scale metabolic model of an organism or community that the file does not name: 5 reactions and 7 genes.

1. beta-hydroxydecanoyl thioester dehydrase
   a (2E)-dec-2-enoyl-[acp] <-> a (3Z)-dec-3-enoyl-[acp]  (cytosol)
   Genes: ECIAI1_0995

2. 3-oxoacyl-[acyl-carrier-protein] synthase I
   a (3Z)-dec-3-enoyl-[acp] + a malonyl-[acp] + H+ -> a (5Z)-3-oxododec-5-enoyl-[acp] + a soluble [acyl-carrier protein] + CO2  (cytosol)
   Genes: (ECIAI1_1126) or (ECIAI1_2400) or (ECIAI1_1130)

3. 3-oxoacyl-[acyl-carrier-protein] reductase
   a (5Z)-3-oxododec-5-enoyl-[acp] + NADPH + H+ -> a (3R,5Z)-3-hydroxydodec-5-enoyl-[acp] + NADP+  (cytosol)
   Genes: ECIAI1_1128

4. (3R)-hydroxymyristol acyl carrier protein dehydratase
   a (3R,5Z)-3-hydroxydodec-5-enoyl-[acp] -> H2O + a (2E,5Z)-dodeca-3,5-dienoyl-[acp]  (cytosol)
   Genes: (ECIAI1_0995) or (ECIAI1_0180)

5. enoyl-[acyl-carrier-protein] reductase, NADH-dependent
   a (2E,5Z)-dodeca-3,5-dienoyl-[acp] + NADH + H+ -> NAD+ + a (5Z)-dodec-5-enoyl-[acp]  (cytosol)
   Genes: ECIAI1_1313

Genes: ECIAI1_0995, ECIAI1_1126, ECIAI1_2400, ECIAI1_1130, ECIAI1_1128, ECIAI1_0180, ECIAI1_1313

Subsystem: (5Z)-dodecenoate biosynthesis II